A KEGG organism pathway
Organism: Daphnia pulex (common water flea) (Eukaryotes > Animals > other Arthropods > Crustaceans) (part 10 of 11)
Derived from the reference map by orthology, which does not show that the pathway is active here.

## Further reactions
* R-S-Cysteinylglycine <=> S-Substituted L-cysteine. R-S-Cysteinylglycine + H2O <=> S-Substituted L-cysteine + Glycine (R04951, EC 3.4.11.1, 3.4.11.2). Catalysed by leucyl aminopeptidase: DAPPUDRAFT_301437; aminopeptidase N: DAPPUDRAFT_115736, DAPPUDRAFT_196131, DAPPUDRAFT_203789, DAPPUDRAFT_203795, DAPPUDRAFT_203797, DAPPUDRAFT_218787, DAPPUDRAFT_243400, DAPPUDRAFT_302210, DAPPUDRAFT_302859, DAPPUDRAFT_304409, DAPPUDRAFT_305611, DAPPUDRAFT_305735, DAPPUDRAFT_309681, DAPPUDRAFT_317254, DAPPUDRAFT_317978, DAPPUDRAFT_329565, DAPPUDRAFT_331359, DAPPUDRAFT_61964, DAPPUDRAFT_64107; cytosol aminopeptidase: DAPPUDRAFT_260731.
* Glutathione <=> 5-Oxoproline + Cys-Gly. Glutathione <=> Cys-Gly + 5-Oxoproline (R11861, EC 4.3.2.7). Catalysed by glutathione-specific gamma-glutamylcyclotransferase: DAPPUDRAFT_305323, DAPPUDRAFT_55497.
* Glutathione disulfide <=> Glutathione. Hydrogen peroxide + 2 Glutathione <=> Glutathione disulfide + 2 H2O (R00274, EC 1.11.1.9). Catalysed by glutathione peroxidase: DAPPUDRAFT_112919, DAPPUDRAFT_114529, DAPPUDRAFT_270542.
* Glutathione disulfide <=> Glutathione. Lipid hydroperoxide + 2 Glutathione <=> Lipid + Glutathione disulfide + 2 H2O (R03167, EC 1.11.1.12). Catalysed by phospholipid-hydroperoxide glutathione peroxidase: DAPPUDRAFT_220769, DAPPUDRAFT_233749, DAPPUDRAFT_310801.
* Glutathione disulfide <=> Glutathione. 2 Glutathione + ROOH <=> Glutathione disulfide + H2O + ROH (R12578, EC 1.11.1.27). Catalysed by peroxiredoxin 6: DAPPUDRAFT_231855.
* Lc4Cer <=> IV2Fuc-Lc4Cer. GDP-L-fucose + Lc4Cer <=> GDP + IV2Fuc-Lc4Cer (R06156, EC 2.4.1.69). Catalysed by galactoside 2-L-fucosyltransferase 1/2: DAPPUDRAFT_307215.
* (Gal)3 (Glc)1 (GlcNAc)1 (Cer)1 <=> Type IB glycolipid. GDP-L-fucose + G00038 <=> GDP + Type IB glycolipid (R06170, EC 2.4.1.69). Catalysed by galactoside 2-L-fucosyltransferase 1/2: DAPPUDRAFT_307215.
* IV3Gala-nLc4-Cer <=> Type II B antigen. GDP-L-fucose + IV3Gala-nLc4-Cer <=> GDP + Type II B antigen (R06027, EC 2.4.1.-). Catalysed by galactoside 2-L-fucosyltransferase 1/2: DAPPUDRAFT_307215.
* Paragloboside <=> IV2Fuc-nLc4Cer. GDP-L-fucose + Paragloboside <=> GDP + IV2Fuc-nLc4Cer (R06024, EC 2.4.1.69). Catalysed by galactoside 2-L-fucosyltransferase 1/2: DAPPUDRAFT_307215.
* Paragloboside <=> IV4Gala-nLc4-Cer. UDP-D-galactose + Paragloboside <=> UDP + IV4Gala-nLc4-Cer (R11375, EC 2.4.1.228). Catalysed by lactosylceramide 4-alpha-galactosyltransferase: DAPPUDRAFT_111182, DAPPUDRAFT_224373, DAPPUDRAFT_227867, DAPPUDRAFT_239739, DAPPUDRAFT_239742, DAPPUDRAFT_246526, DAPPUDRAFT_25035, DAPPUDRAFT_25102, DAPPUDRAFT_25188, DAPPUDRAFT_255611, DAPPUDRAFT_262661, DAPPUDRAFT_305581, DAPPUDRAFT_308011, DAPPUDRAFT_316974, DAPPUDRAFT_316981, DAPPUDRAFT_32452, DAPPUDRAFT_328228, DAPPUDRAFT_330627, DAPPUDRAFT_3999, DAPPUDRAFT_4146, DAPPUDRAFT_4415, DAPPUDRAFT_49127, DAPPUDRAFT_49182, DAPPUDRAFT_49282, DAPPUDRAFT_60032, DAPPUDRAFT_63609, DAPPUDRAFT_63673, DAPPUDRAFT_67050, DAPPUDRAFT_72860.
* Dolichyl diphosphate <=> Dolichyl phosphate. Dolichyl diphosphate + H2O <=> Dolichyl phosphate + Orthophosphate (R01004, EC 3.6.1.43). Catalysed by dolichyldiphosphatase: DAPPUDRAFT_205620.
* Peptide <=> L-Proline. Peptide + H2O <=> L-Proline + Peptide (R00135, EC 3.4.11.5). Catalysed by cytosol aminopeptidase: DAPPUDRAFT_260731.
* Pyridoxal <=> Pyridoxal phosphate. Pyridoxal phosphate + H2O <=> Pyridoxal + Orthophosphate (R00173, EC 3.1.3.74). Catalysed by pyridoxal phosphate phosphatase PHOSPHO2: DAPPUDRAFT_230482.
* P1,P3-Bis(5'-adenosyl) triphosphate <=> ADP. P1,P3-Bis(5'-adenosyl) triphosphate + H2O <=> ADP + AMP (R00187, EC 3.6.1.29). Catalysed by bis(5'-adenosyl)-triphosphatase: DAPPUDRAFT_45778.
* 4-Hydroxy-2-oxoglutarate <=> Glyoxylate. 4-Hydroxy-2-oxoglutarate <=> Pyruvate + Glyoxylate (R00470, EC 4.1.3.16). Catalysed by 4-hydroxy-2-oxoglutarate aldolase: DAPPUDRAFT_52277.
* L-Asparagine <=> L-Aspartate. L-Asparagine + H2O <=> L-Aspartate + Ammonia (R00485, EC 3.5.1.1). Catalysed by L-asparaginase / beta-aspartyl-peptidase: DAPPUDRAFT_303765, DAPPUDRAFT_45123.
* ITP <=> IDP. ITP + H2O <=> IDP + Orthophosphate (R00719, EC 3.6.1.5). Catalysed by apyrase: DAPPUDRAFT_57727.
* IDP <=> IMP. IDP + H2O <=> IMP + Orthophosphate (R00961, EC 3.6.1.5, 3.6.1.6). Catalysed by apyrase: DAPPUDRAFT_57727; ectonucleoside triphosphate diphosphohydrolase 5/6: DAPPUDRAFT_307947; soluble calcium-activated nucleotidase 1: DAPPUDRAFT_188560.
* ITP <=> IMP. ITP + H2O <=> IMP + Diphosphate (R00720, EC 3.6.1.66). Catalysed by XTP/dITP diphosphohydrolase: DAPPUDRAFT_320031.
* ITP <=> IDP. ATP + IDP <=> ADP + ITP (R00722, EC 2.7.4.6). Catalysed by nucleoside-diphosphate kinase: DAPPUDRAFT_231859, DAPPUDRAFT_305195, DAPPUDRAFT_306455, DAPPUDRAFT_306467, DAPPUDRAFT_93797, DAPPUDRAFT_93870, DAPPUDRAFT_97012.
* Ethanol <=> Acetaldehyde. Ethanol + NADP+ <=> Acetaldehyde + NADPH + H+ (R00746, EC 1.1.1.2). Catalysed by alcohol dehydrogenase (NADP+): DAPPUDRAFT_127566, DAPPUDRAFT_196566, DAPPUDRAFT_50786.
* Ethanol <=> Acetaldehyde. Ethanol + NAD+ <=> Acetaldehyde + NADH + H+ (R00754, EC 1.1.1.1). Catalysed by S-(hydroxymethyl)glutathione dehydrogenase / alcohol dehydrogenase: DAPPUDRAFT_118469, DAPPUDRAFT_230642, DAPPUDRAFT_230717, DAPPUDRAFT_301245, DAPPUDRAFT_315210.
* D-Sorbitol <=> D-Fructose. D-Sorbitol + NAD+ <=> D-Fructose + NADH + H+ (R00875, EC 1.1.1.14). Catalysed by L-iditol 2-dehydrogenase: DAPPUDRAFT_303131.
* Dolichyl phosphate D-mannose <=> GDP-mannose + Dolichyl phosphate. GDP-mannose + Dolichyl phosphate <=> GDP + Dolichyl phosphate D-mannose (R01009, EC 2.4.1.83). Catalysed by dolichol-phosphate mannosyltransferase: DAPPUDRAFT_304921; dolichol-phosphate mannosyltransferase subunit 3: DAPPUDRAFT_128218.
* D-Ribose <=> D-Ribose 5-phosphate. ATP + D-Ribose <=> ADP + D-Ribose 5-phosphate (R01051, EC 2.7.1.15). Catalysed by ribokinase: DAPPUDRAFT_204463, DAPPUDRAFT_231325, DAPPUDRAFT_56784.
* ADP-ribose <=> D-Ribose 5-phosphate. ADP-ribose + H2O <=> AMP + D-Ribose 5-phosphate (R01054, EC 3.6.1.13). Catalysed by ADP-ribose diphosphatase: DAPPUDRAFT_231706, DAPPUDRAFT_322829.
* Histamine <=> L-Histidine. L-Histidine <=> Histamine + CO2 (R01167, EC 4.1.1.22). Catalysed by histidine decarboxylase: DAPPUDRAFT_304481.
* 2-Oxosuccinamate <=> Oxaloacetate. 2-Oxosuccinamate + H2O <=> Oxaloacetate + Ammonia (R00348, EC 3.5.1.3). Catalysed by omega-amidase: DAPPUDRAFT_328325.
* Acyl-[acyl-carrier protein] <=> trans-2,3-Dehydroacyl-[acyl-carrier protein]. Acyl-[acyl-carrier protein] + NADP+ <=> trans-2,3-Dehydroacyl-[acyl-carrier protein] + NADPH + H+ (R01404, EC 1.3.1.-). Catalysed by mitochondrial enoyl-[acyl-carrier protein] reductase / trans-2-enoyl-CoA reductase: DAPPUDRAFT_306158.
* D-Xylose <=> Xylitol. Xylitol + NADP+ <=> D-Xylose + NADPH + H+ (R01431, EC 1.1.1.21). Catalysed by aldehyde reductase: DAPPUDRAFT_127555, DAPPUDRAFT_300057, DAPPUDRAFT_45302.
* D-Xylose <=> D-Xylulose (R01432, EC 5.3.1.5). Catalysed by xylose isomerase: DAPPUDRAFT_218978.
* Cob(I)alamin <=> Cobamide coenzyme. ATP + Cob(I)alamin <=> Triphosphate + Cobamide coenzyme (R01492, EC 2.5.1.17). Catalysed by cob(I)alamin adenosyltransferase: DAPPUDRAFT_299621.
* Deoxycytidine <=> dCMP. dCMP + H2O <=> Deoxycytidine + Orthophosphate (R01664, EC 3.1.3.5, 3.1.3.89). Catalysed by 5'-nucleotidase: DAPPUDRAFT_216771, DAPPUDRAFT_303304, DAPPUDRAFT_304700; 5'-deoxynucleotidase: DAPPUDRAFT_307447; 5'-nucleotidase: DAPPUDRAFT_221707, DAPPUDRAFT_311578, DAPPUDRAFT_42388.
* Deoxycytidine <=> dCMP. ATP + Deoxycytidine <=> ADP + dCMP (R01666, EC 2.7.1.145). Catalysed by deoxynucleoside kinase: DAPPUDRAFT_305834, DAPPUDRAFT_99663.
* Pyridoxal <=> Pyridoxamine. Pyridoxamine + H2O + Oxygen <=> Pyridoxal + Ammonia + Hydrogen peroxide (R01710, EC 1.4.3.5). Catalysed by pyridoxamine 5'-phosphate oxidase: DAPPUDRAFT_129869.
* Pyridoxal <=> Pyridoxine. Pyridoxine + Oxygen <=> Pyridoxal + Hydrogen peroxide (R01711, EC 1.4.3.5). Catalysed by pyridoxamine 5'-phosphate oxidase: DAPPUDRAFT_129869.
* (R)-S-Lactoylglutathione <=> (R)-Lactate. (R)-S-Lactoylglutathione + H2O <=> Glutathione + (R)-Lactate (R01736, EC 3.1.2.6). Catalysed by hydroxyacylglutathione hydrolase: DAPPUDRAFT_96363.
* D-Sorbitol <=> alpha-D-Glucose. D-Sorbitol + NADP+ <=> alpha-D-Glucose + NADPH + H+ (R01787, EC 1.1.1.21). Catalysed by aldehyde reductase: DAPPUDRAFT_127555, DAPPUDRAFT_300057, DAPPUDRAFT_45302.
* Sedoheptulose <=> Sedoheptulose 7-phosphate. ATP + Sedoheptulose <=> ADP + Sedoheptulose 7-phosphate (R01844, EC 2.7.1.14). Catalysed by sedoheptulokinase: DAPPUDRAFT_307292.
* D-Glucosamine <=> D-Glucosamine 6-phosphate. ATP + D-Glucosamine <=> ADP + D-Glucosamine 6-phosphate (R01961, EC 2.7.1.1). Catalysed by hexokinase: DAPPUDRAFT_300056, DAPPUDRAFT_307951.
* Imidazole-4-acetaldehyde <=> Imidazole-4-acetate. Imidazole-4-acetaldehyde + NAD+ + H2O <=> Imidazole-4-acetate + NADH + H+ (R04065, EC 1.2.1.3). Catalysed by aldehyde dehydrogenase (NAD+): DAPPUDRAFT_215225, DAPPUDRAFT_305826, DAPPUDRAFT_51170, DAPPUDRAFT_60686; aldehyde dehydrogenase family 9 member A1: DAPPUDRAFT_302871; aldehyde dehydrogenase family 7 member A1: DAPPUDRAFT_242599, DAPPUDRAFT_302712.
* N-Methylhistamine <=> Methylimidazole acetaldehyde. N-Methylhistamine + H2O + Oxygen <=> Methylimidazole acetaldehyde + Ammonia + Hydrogen peroxide (R04674, EC 1.4.3.4). Catalysed by monoamine oxidase: DAPPUDRAFT_300978.
* 5alpha-Pregnane-3,20-dione <=> Progesterone. 5alpha-Pregnane-3,20-dione + NADP+ <=> Progesterone + NADPH + H+ (R02208, EC 1.3.1.22). Catalysed by 3-oxo-5-alpha-steroid 4-dehydrogenase 3 / polyprenol reductase: DAPPUDRAFT_200780.
* Prostaglandin H2 <=> Prostaglandin G2. Prostaglandin H2 + Acceptor + H2O <=> Prostaglandin G2 + Reduced acceptor (R00073, EC 1.14.99.1). Catalysed by prostaglandin-endoperoxide synthase 2: COX (DAPPUDRAFT_313427).
* Prostaglandin G2 <=> Arachidonate. Arachidonate + 2 Oxygen <=> Prostaglandin G2 (R01590, EC 1.14.99.1). Catalysed by prostaglandin-endoperoxide synthase 2: COX.
* Arachidonate <=> Phosphatidylcholine. Phosphatidylcholine + H2O <=> 1-Acyl-sn-glycero-3-phosphocholine + Arachidonate (R01317, EC 3.1.1.4). Catalysed by secretory phospholipase A2: DAPPUDRAFT_225232, DAPPUDRAFT_301339, PLA2G2A, DAPPUDRAFT_312219, DAPPUDRAFT_54121, PLA2, PLA2G12B, PLA2G12A, DAPPUDRAFT_99965.
* Prostaglandin D2 <=> Prostaglandin H2. Prostaglandin H2 <=> Prostaglandin D2 (R02266, EC 5.3.99.2). Catalysed by prostaglandin-H2 D-isomerase / glutathione transferase: DpGSTS1, DpGSTS4, DAPPUDRAFT_223594, DpGSTS6, DpGSTS5, DpGSTS3, DpGSTS2, PGD2A, DAPPUDRAFT_316498, PGD2B.
* Nicotinamide-beta-riboside <=> Nicotinamide. Nicotinamide-beta-riboside + Orthophosphate <=> Nicotinamide + alpha-D-Ribose 1-phosphate (R02294, EC 2.4.2.1). Catalysed by purine-nucleoside phosphorylase: DAPPUDRAFT_306029.
* Nicotinamide-beta-riboside <=> Nicotinamide D-ribonucleotide. Nicotinamide D-ribonucleotide + H2O <=> Nicotinamide-beta-riboside + Orthophosphate (R02323, EC 3.1.3.5). Catalysed by 5'-nucleotidase: DAPPUDRAFT_216771, DAPPUDRAFT_303304, DAPPUDRAFT_304700; 5'-nucleotidase: DAPPUDRAFT_221707, DAPPUDRAFT_311578, DAPPUDRAFT_42388.
* Nicotinamide D-ribonucleotide <=> NAD+. NAD+ + H2O <=> AMP + Nicotinamide D-ribonucleotide (R00103, EC 3.6.1.22, 3.6.1.9). Catalysed by ectonucleotide pyrophosphatase/phosphodiesterase family member 1/3: DAPPUDRAFT_268179, DAPPUDRAFT_300064; NAD+ diphosphatase: DAPPUDRAFT_237361.
* Nicotinamide D-ribonucleotide <=> NAD+. ATP + Nicotinamide D-ribonucleotide <=> Diphosphate + NAD+ (R00137, EC 2.7.7.1, 2.7.7.18). Catalysed by nicotinamide mononucleotide adenylyltransferase: DAPPUDRAFT_334129, DAPPUDRAFT_66176, DAPPUDRAFT_66468.
* Nicotinamide-beta-riboside <=> Nicotinamide D-ribonucleotide. ATP + Nicotinamide-beta-riboside <=> ADP + Nicotinamide D-ribonucleotide (R02324, EC 2.7.1.22). Catalysed by nicotinamide/nicotinate riboside kinase: DAPPUDRAFT_300973.
* Bilirubin <=> Bilirubin beta-diglucuronide. 2 UDP-glucuronate + Bilirubin <=> 2 UDP + Bilirubin beta-diglucuronide (R02389, EC 2.4.1.17). Catalysed by glucuronosyltransferase: DAPPUDRAFT_301113, DAPPUDRAFT_301114, DAPPUDRAFT_301445, DAPPUDRAFT_317313.
* Bilirubin <=> Biliverdin. Bilirubin + NAD+ <=> Biliverdin + NADH + H+ (R02391, EC 1.3.1.24). Catalysed by biliverdin reductase / flavin reductase: DAPPUDRAFT_230602.
* Bilirubin <=> Biliverdin. Bilirubin + NADP+ <=> Biliverdin + NADPH + H+ (R02393, EC 1.3.1.24). Catalysed by biliverdin reductase / flavin reductase: DAPPUDRAFT_230602.
* Cysteamine <=> Hypotaurine. Cysteamine + Oxygen <=> Hypotaurine (R02467, EC 1.13.11.19). Catalysed by cysteamine dioxygenase: DAPPUDRAFT_33990.
* Deoxycytidine <=> Deoxyuridine. Deoxycytidine + H2O <=> Deoxyuridine + Ammonia (R02485, EC 3.5.4.5). Catalysed by cytidine deaminase: DAPPUDRAFT_202914, DAPPUDRAFT_61988.
* Deoxyuridine <=> dUMP. ATP + Deoxyuridine <=> ADP + dUMP (R02099, EC 2.7.1.145, 2.7.1.21). Catalysed by thymidine kinase: DAPPUDRAFT_200671; deoxynucleoside kinase: DAPPUDRAFT_305834, DAPPUDRAFT_99663.
* Deoxyuridine <=> dUMP. dUMP + H2O <=> Deoxyuridine + Orthophosphate (R02102, EC 3.1.3.5, 3.1.3.89). Catalysed by 5'-nucleotidase: DAPPUDRAFT_216771, DAPPUDRAFT_303304, DAPPUDRAFT_304700; 5'-deoxynucleotidase: DAPPUDRAFT_307447; 5'-nucleotidase: DAPPUDRAFT_221707, DAPPUDRAFT_311578, DAPPUDRAFT_42388.
* Deoxyuridine <=> Uracil. Deoxyuridine + Orthophosphate <=> Uracil + 2-Deoxy-D-ribose 1-phosphate (R02484, EC 2.4.2.3, 2.4.2.4, 2.4.2.1). Catalysed by uridine phosphorylase: DAPPUDRAFT_305911; thymidine phosphorylase: DAPPUDRAFT_300152, DAPPUDRAFT_309953; purine-nucleoside phosphorylase: DAPPUDRAFT_306029.
* Cinnamoyl-CoA <=> trans-Cinnamate. ATP + trans-Cinnamate + CoA <=> AMP + Diphosphate + Cinnamoyl-CoA (R02255, EC 6.2.1.12). Catalysed by 4-coumarate--CoA ligase: DAPPUDRAFT_115457, DAPPUDRAFT_198023, DAPPUDRAFT_203687, DAPPUDRAFT_204305, DAPPUDRAFT_218141, DAPPUDRAFT_219439, DAPPUDRAFT_303557, DAPPUDRAFT_307209, DAPPUDRAFT_311964, DAPPUDRAFT_313128, DAPPUDRAFT_316454, DAPPUDRAFT_316477, DAPPUDRAFT_316478, DAPPUDRAFT_320529, DAPPUDRAFT_320940, DAPPUDRAFT_326995, DAPPUDRAFT_328028.
* (R)-Lactaldehyde <=> Methylglyoxal. (R)-Lactaldehyde + NAD+ <=> Methylglyoxal + NADH + H+ (R02527, EC 1.1.1.79). Catalysed by glyoxylate/hydroxypyruvate reductase: DAPPUDRAFT_207744.
* (R)-S-Lactoylglutathione <=> Methylglyoxal. (R)-S-Lactoylglutathione <=> Glutathione + Methylglyoxal (R02530, EC 4.4.1.5). Catalysed by lactoylglutathione lyase: DAPPUDRAFT_231858.
* Prostaglandin F2alpha <=> Prostaglandin E2. Prostaglandin F2alpha + NADP+ <=> Prostaglandin E2 + NADPH + H+ (R02581, EC 1.1.1.184, 1.1.1.189). Catalysed by carbonyl reductase 1: DAPPUDRAFT_301515, DAPPUDRAFT_303686; carbonyl reductase 3: DAPPUDRAFT_231053, DAPPUDRAFT_307155.
* Prostaglandin E2 <=> Prostaglandin H2. Prostaglandin H2 <=> Prostaglandin E2 (R02265, EC 5.3.99.3). Catalysed by microsomal prostaglandin-E synthase 2: PGE2 (DAPPUDRAFT_56335); cytosolic prostaglandin-E synthase: DAPPUDRAFT_203299.
* N-Trimethyl-2-aminoethylphosphonate <=> CMP-N-trimethyl-2-aminoethylphosphonate. CTP + N-Trimethyl-2-aminoethylphosphonate <=> Diphosphate + CMP-N-trimethyl-2-aminoethylphosphonate (R02590, EC 2.7.7.15). Catalysed by choline-phosphate cytidylyltransferase: DAPPUDRAFT_97573.
* CMP-N-trimethyl-2-aminoethylphosphonate <=> Diacylglyceryl-N-trimethyl-2-aminoethylphosphonate. CMP-N-trimethyl-2-aminoethylphosphonate + 1,2-Diacyl-sn-glycerol <=> CMP + Diacylglyceryl-N-trimethyl-2-aminoethylphosphonate (R04922, EC 2.7.8.2). Catalysed by choline/ethanolamine phosphotransferase: DAPPUDRAFT_60250.
* beta-D-Fructose 2,6-bisphosphate <=> beta-D-Fructose 6-phosphate. beta-D-Fructose 2,6-bisphosphate + H2O <=> beta-D-Fructose 6-phosphate + Orthophosphate (R02731, EC 3.1.3.46). Catalysed by fructose-2,6-bisphosphatase: DAPPUDRAFT_310075.
* beta-D-Fructose 6-phosphate <=> alpha-D-Glucose 6-phosphate. alpha-D-Glucose 6-phosphate <=> beta-D-Fructose 6-phosphate (R02740, EC 5.3.1.9). Catalysed by glucose-6-phosphate isomerase: DAPPUDRAFT_302344.
* 2-Deoxy-D-ribose 1-phosphate <=> 2-Deoxy-D-ribose 5-phosphate (R02749, EC 5.4.2.7). Catalysed by phosphoglucomutase / phosphopentomutase: DAPPUDRAFT_314497.
* 2-Deoxy-D-ribose 5-phosphate <=> D-Glyceraldehyde 3-phosphate. 2-Deoxy-D-ribose 5-phosphate <=> D-Glyceraldehyde 3-phosphate + Acetaldehyde (R01066, EC 4.1.2.4). Catalysed by deoxyribose-phosphate aldolase: DAPPUDRAFT_302490.
* 2-Deoxy-D-ribose 5-phosphate <=> Deoxyribose. 2-Deoxy-D-ribose 5-phosphate + ADP <=> Deoxyribose + ATP (R02750, EC 2.7.1.15). Catalysed by ribokinase: DAPPUDRAFT_204463, DAPPUDRAFT_231325, DAPPUDRAFT_56784.
* XTP <=> Xanthosine 5'-phosphate. XTP + H2O <=> Xanthosine 5'-phosphate + Diphosphate (R02720, EC 3.6.1.66). Catalysed by XTP/dITP diphosphohydrolase: DAPPUDRAFT_320031.
* 5-Hydroxyindoleacetaldehyde <=> Serotonin. Serotonin + H2O + Oxygen <=> 5-Hydroxyindoleacetaldehyde + Ammonia + Hydrogen peroxide (R02908, EC 1.4.3.4). Catalysed by monoamine oxidase: DAPPUDRAFT_300978.
* Pantetheine <=> Pantetheine 4'-phosphate. ATP + Pantetheine <=> ADP + Pantetheine 4'-phosphate (R02971, EC 2.7.1.33). Catalysed by type II pantothenate kinase: DAPPUDRAFT_299558.
* Leukotriene B4 <=> Leukotriene A4. Leukotriene A4 + H2O <=> Leukotriene B4 (R03057, EC 3.3.2.6). Catalysed by leukotriene-A4 hydrolase: LTA4 (DAPPUDRAFT_313156).
* 5(S)-HPETE <=> 5(S)-HETE. 2 Glutathione + 5(S)-HPETE <=> Glutathione disulfide + 5(S)-HETE + H2O (R07034, EC 1.11.1.12). Catalysed by phospholipid-hydroperoxide glutathione peroxidase: DAPPUDRAFT_220769, DAPPUDRAFT_233749, DAPPUDRAFT_310801.
* 3-Mercaptolactate <=> Mercaptopyruvate. 3-Mercaptolactate + NAD+ <=> Mercaptopyruvate + NADH + H+ (R03104, EC 1.1.1.27). Catalysed by L-lactate dehydrogenase: LDHA, LDH-B.
* 4-Trimethylammoniobutanal <=> 4-Trimethylammoniobutanoate. 4-Trimethylammoniobutanal + NAD+ + H2O <=> 4-Trimethylammoniobutanoate + NADH + H+ (R03283, EC 1.2.1.3, 1.2.1.47). Catalysed by aldehyde dehydrogenase (NAD+): DAPPUDRAFT_215225, DAPPUDRAFT_305826, DAPPUDRAFT_51170, DAPPUDRAFT_60686; aldehyde dehydrogenase family 9 member A1: DAPPUDRAFT_302871; aldehyde dehydrogenase family 7 member A1: DAPPUDRAFT_242599, DAPPUDRAFT_302712.
* 4-Trimethylammoniobutanoate <=> Carnitine. 4-Trimethylammoniobutanoate + 2-Oxoglutarate + Oxygen <=> Carnitine + Succinate + CO2 (R02397, EC 1.14.11.1). Catalysed by gamma-butyrobetaine dioxygenase: DAPPUDRAFT_207173, DAPPUDRAFT_226211.
* Protein lysine <=> Procollagen 5-hydroxy-L-lysine. Protein lysine + 2-Oxoglutarate + Oxygen <=> Procollagen 5-hydroxy-L-lysine + Succinate + CO2 (R03376, EC 1.14.11.4). Catalysed by procollagen-lysine,2-oxoglutarate 5-dioxygenase, invertebrate: DAPPUDRAFT_217067.
* Procollagen 5-hydroxy-L-lysine <=> 5-(D-Galactosyloxy)-L-lysine-procollagen. UDP-alpha-D-galactose + Procollagen 5-hydroxy-L-lysine <=> UDP + 5-(D-Galactosyloxy)-L-lysine-procollagen (R03380, EC 2.4.1.50). Catalysed by collagen beta-1,O-galactosyltransferase: DAPPUDRAFT_199801.
* L-Hydroxylysine <=> 5-Phosphooxy-L-lysine. GTP + L-Hydroxylysine <=> GDP + 5-Phosphooxy-L-lysine (R03378, EC 2.7.1.81). Catalysed by hydroxylysine kinase: DAPPUDRAFT_306142.
* 1-(1-Alkenyl)-sn-glycero-3-phosphoethanolamine <=> sn-Glycero-3-phosphoethanolamine. 1-(1-Alkenyl)-sn-glycero-3-phosphoethanolamine + H2O <=> Aldehyde + sn-Glycero-3-phosphoethanolamine (R03415, EC 3.3.2.2). Catalysed by alkenylglycerophosphocholine hydrolase: DAPPUDRAFT_305610.
* N6,N6,N6-Trimethyl-L-lysine <=> (3S)-3-Hydroxy-N6,N6,N6-trimethyl-L-lysine. N6,N6,N6-Trimethyl-L-lysine + 2-Oxoglutarate + Oxygen <=> (3S)-3-Hydroxy-N6,N6,N6-trimethyl-L-lysine + Succinate + CO2 (R03451, EC 1.14.11.8). Catalysed by trimethyllysine dioxygenase: DAPPUDRAFT_306710.
* 1D-myo-Inositol 3,4,5,6-tetrakisphosphate <=> 1D-myo-Inositol 1,3,4,5,6-pentakisphosphate. ATP + 1D-myo-Inositol 3,4,5,6-tetrakisphosphate <=> ADP + 1D-myo-Inositol 1,3,4,5,6-pentakisphosphate (R03479, EC 2.7.1.134). Catalysed by inositol-1,3,4-trisphosphate 5/6-kinase / inositol-tetrakisphosphate 1-kinase: DAPPUDRAFT_301724.
* Phylloquinone <=> Vitamin K1 epoxide. Phylloquinone + Oxidized dithiothreitol + H2O <=> Vitamin K1 epoxide + Dithiothreitol (R03511, EC 1.17.4.4). Catalysed by vitamin-K-epoxide reductase (warfarin-sensitive): DAPPUDRAFT_304442.
* Vitamin K1 epoxide <=> Phylloquinol. Gla protein + Vitamin K1 epoxide + H2O <=> Gla protein precursor + Phylloquinol + CO2 + Oxygen (R05144, EC 4.1.1.90). Catalysed by vitamin K-dependent gamma-carboxylase: DAPPUDRAFT_301381.
* 2-Hydroxyglutarate <=> 2-Oxoglutarate. 2-Hydroxyglutarate + FAD <=> 2-Oxoglutarate + FADH2 (R03534, EC 1.1.99.2). Catalysed by 2-hydroxyglutarate dehydrogenase: DAPPUDRAFT_305386.
* Carbamate <=> Carbamoyl phosphate. ATP + Carbamate <=> ADP + Carbamoyl phosphate (R01395, EC 6.3.5.5). Catalysed by carbamoyl-phosphate synthase / aspartate carbamoyltransferase / dihydroorotase: DAPPUDRAFT_187511.
* L-Selenocysteine <=> L-Alanine + Hydrogen selenide. L-Selenocysteine + Reduced acceptor <=> Hydrogen selenide + L-Alanine + Acceptor (R03599, EC 4.4.1.16). Catalysed by selenocysteine lyase: DAPPUDRAFT_229859, DAPPUDRAFT_326277.
* Hydrogen selenide <=> Selenophosphoric acid. ATP + Hydrogen selenide + H2O <=> AMP + Selenophosphoric acid + Orthophosphate (R03595, EC 2.7.9.3). Catalysed by selenide, water dikinase: DAPPUDRAFT_300560.
* Selenophosphoric acid <=> L-Selenocysteinyl-tRNA(Sec). O-Phosphoseryl-tRNA(Sec) + Selenophosphoric acid + H2O <=> L-Selenocysteinyl-tRNA(Sec) + 2 Orthophosphate (R08224, EC 2.9.1.2). Catalysed by O-phospho-L-seryl-tRNASec:L-selenocysteinyl-tRNA synthase: DAPPUDRAFT_301202.
* Linoleate <=> Phosphatidylcholine. Phosphatidylcholine + H2O <=> 1-Acyl-sn-glycero-3-phosphocholine + Linoleate (R07064, EC 3.1.1.4). Catalysed by secretory phospholipase A2: DAPPUDRAFT_225232, DAPPUDRAFT_301339, PLA2G2A, DAPPUDRAFT_312219, DAPPUDRAFT_54121, PLA2, PLA2G12B, PLA2G12A, DAPPUDRAFT_99965.
* Glutaminyl-tRNA <=> L-Glutamine. ATP + L-Glutamine + tRNA(Gln) <=> AMP + Diphosphate + Glutaminyl-tRNA (R03652, EC 6.1.1.18). Catalysed by glutaminyl-tRNA synthetase: DAPPUDRAFT_247550, DAPPUDRAFT_307141.
* Aminoacetone <=> Methylglyoxal. Aminoacetone + H2O + Oxygen <=> Methylglyoxal + Ammonia + Hydrogen peroxide (R02529, EC 1.4.3.4). Catalysed by monoamine oxidase: DAPPUDRAFT_300978.
* Tryparedoxin <=> Tryparedoxin disulfide. 2'-Deoxyribonucleoside diphosphate + Tryparedoxin disulfide + H2O <=> Ribonucleoside diphosphate + Tryparedoxin (R08363, EC 1.17.4.1). Catalysed by ribonucleoside-diphosphate reductase subunit M1: DAPPUDRAFT_302612; ribonucleoside-diphosphate reductase subunit M2: DAPPUDRAFT_306462.
* Protein lysine <=> Protein N6-methyl-L-lysine. Protein lysine + S-Adenosyl-L-methionine <=> Protein N6-methyl-L-lysine + S-Adenosyl-L-homocysteine (R03875, EC 2.1.1.354, 2.1.1.355, 2.1.1.356, 2.1.1.357, 2.1.1.359, 2.1.1.360, 2.1.1.361, 2.1.1.367, 2.1.1.60). Catalysed by [histone H3]-lysine9 N-methyltransferase (ecotropic virus integration site 1 protein): HAM (DAPPUDRAFT_113201); [histone H3]-lysine4 N-trimethyltransferase MLL3: DAPPUDRAFT_51465; [histone H3]-lysine9 N-trimethyltransferase SUV39H: DAPPUDRAFT_306854; [histone H3]-lysine36 N-trimethyltransferase: DAPPUDRAFT_319776; [histone H3]-lysine4/36 N-trimethyltransferase SMYD: SMYD1 (DAPPUDRAFT_299727); [histone H3]-lysine79 N-trimethyltransferase: DAPPUDRAFT_198981, DAPPUDRAFT_47843; [histone H4]-lysine20 N-methyltransferase SETD8: DAPPUDRAFT_311914; [histone H3]-lysine27 N-trimethyltransferase EZH2: DAPPUDRAFT_300071; [histone H3]-lysine36 N-dimethyltransferase SETMAR: DAPPUDRAFT_41537; calmodulin-lysine N-methyltransferase: DAPPUDRAFT_99402.
* Protein N6-methyl-L-lysine <=> Protein N6,N6-dimethyl-L-lysine. S-Adenosyl-L-methionine + Protein N6-methyl-L-lysine <=> S-Adenosyl-L-homocysteine + Protein N6,N6-dimethyl-L-lysine (R04866, EC 2.1.1.354, 2.1.1.355, 2.1.1.356, 2.1.1.357, 2.1.1.359, 2.1.1.360, 2.1.1.362, 2.1.1.60). Catalysed by [histone H3]-lysine4 N-trimethyltransferase MLL3: DAPPUDRAFT_51465; [histone H3]-lysine9 N-trimethyltransferase SUV39H: DAPPUDRAFT_306854; [histone H3]-lysine36 N-trimethyltransferase: DAPPUDRAFT_319776; [histone H3]-lysine4/36 N-trimethyltransferase SMYD: SMYD1; [histone H3]-lysine79 N-trimethyltransferase: DAPPUDRAFT_198981, DAPPUDRAFT_47843; [histone H4]-N-methyl-L-lysine20 N-methyltransferase: DAPPUDRAFT_329141; [histone H3]-lysine27 N-trimethyltransferase EZH2: DAPPUDRAFT_300071; [histone H3]-lysine36 N-dimethyltransferase SETMAR: DAPPUDRAFT_41537; calmodulin-lysine N-methyltransferase: DAPPUDRAFT_99402.
* Protein N6,N6-dimethyl-L-lysine <=> Protein N6,N6,N6-trimethyl-L-lysine. S-Adenosyl-L-methionine + Protein N6,N6-dimethyl-L-lysine <=> S-Adenosyl-L-homocysteine + Protein N6,N6,N6-trimethyl-L-lysine (R04867, EC 2.1.1.354, 2.1.1.355, 2.1.1.356, 2.1.1.359, 2.1.1.360, 2.1.1.366, 2.1.1.60). Catalysed by [histone H3]-lysine4 N-trimethyltransferase MLL3: DAPPUDRAFT_51465; [histone H3]-lysine9 N-trimethyltransferase SUV39H: DAPPUDRAFT_306854; [histone H3]-N6,N6-dimethyl-lysine9 N-methyltransferase: DAPPUDRAFT_303556, DAPPUDRAFT_304216; [histone H3]-lysine36 N-trimethyltransferase: DAPPUDRAFT_319776; [histone H3]-lysine4/36 N-trimethyltransferase SMYD: SMYD1; [histone H3]-lysine79 N-trimethyltransferase: DAPPUDRAFT_198981, DAPPUDRAFT_47843; [histone H3]-lysine27 N-trimethyltransferase EZH2: DAPPUDRAFT_300071; calmodulin-lysine N-methyltransferase: DAPPUDRAFT_99402.
* Glutaminyl-tRNA <=> L-Glutamyl-tRNA(Gln). Glutaminyl-tRNA + L-Glutamate + Orthophosphate + ADP <=> L-Glutamyl-tRNA(Gln) + L-Glutamine + ATP + H2O (R03905, EC 6.3.5.7). Catalysed by aspartyl-tRNA(Asn)/glutamyl-tRNA(Gln) amidotransferase subunit A: DAPPUDRAFT_188353; aspartyl-tRNA(Asn)/glutamyl-tRNA(Gln) amidotransferase subunit B: DAPPUDRAFT_328680; aspartyl-tRNA(Asn)/glutamyl-tRNA(Gln) amidotransferase subunit C: DAPPUDRAFT_36393.
* 3-Hydroxyisovaleryl-CoA <=> 3-Methylcrotonyl-CoA. 3-Hydroxyisovaleryl-CoA <=> 3-Methylcrotonyl-CoA + H2O (R04137, EC 4.2.1.17). Catalysed by enoyl-CoA hydratase: DAPPUDRAFT_322268; enoyl-CoA hydratase / long-chain 3-hydroxyacyl-CoA dehydrogenase: DAPPUDRAFT_302417.
* 2-Acyl-1-alkyl-sn-glycero-3-phosphate <=> 1-Alkyl-2-acylglycerol. 2-Acyl-1-alkyl-sn-glycero-3-phosphate + H2O <=> 1-Alkyl-2-acylglycerol + Orthophosphate (R04162, EC 3.1.3.4). Catalysed by phospholipid phosphatase: DAPPUDRAFT_197078, DAPPUDRAFT_301105, DAPPUDRAFT_319295, DAPPUDRAFT_319296, DAPPUDRAFT_319297.
* Globoside <=> alpha-D-Galactosyl-(1->4)-beta-D-galactosyl-(1->4)-beta-D-glucosyl-(1<->1)-ceramide. alpha-D-Galactosyl-(1->4)-beta-D-galactosyl-(1->4)-beta-D-glucosyl-(1<->1)-ceramide + N-Acetyl-D-galactosamine <=> Globoside + H2O (R04184, EC 3.2.1.52). Catalysed by hexosaminidase: DAPPUDRAFT_101206, DAPPUDRAFT_220035, DAPPUDRAFT_262096, DAPPUDRAFT_309875, DAPPUDRAFT_330050, DAPPUDRAFT_337961, DAPPUDRAFT_50325.

This pathway is Metabolic pathways - Daphnia pulex (common water flea).
KEGG pathway dpx01100
